# Homologous recombination - Mesoplasma florum L1
KEGG pathway mfl03440
Organism: Mesoplasma florum L1 (Prokaryotes > Bacteria > Mycoplasmatota > Mesoplasma)
Projected from a reference pathway through KEGG orthologs, so not all of it need apply to this organism.
Class: Genetic Information Processing > Replication and repair

## Genes
- Mfl081: single-stranded DNA-binding protein [K03111]
- Mfl267: DNA repair/recombination protein [K03584]
- Mfl677: recombination protein [K06187]
- Mfl206: recombinase A [K03553]
- Mfl582: DNA polymerase I [K02335; EC 2.7.7.7]
- Mfl421: holliday junction DNA helicase ruvA [K03550]
- Mfl420: holliday junction DNA helicase [K03551; EC 5.6.2.4]
- Mfl322: exodeoxyribonuclease V [K03581; EC 3.1.11.5]
- Mfl583: DNA polymerase III alpha subunit [K02337; EC 2.7.7.7]
- Mfl288: DNA polymerase III alpha subunit [K03763; EC 2.7.7.7]
- Mfl002: DNA polymerase III, beta chain [K02338; EC 2.7.7.7]
- Mfl678: DNA polymerase III gamma and tau subunits [K02343; EC 2.7.7.7]
- Mfl368: unknown protein [K02340; EC 2.7.7.7]
- Mfl675: DNA polymerase III delta' subunit [K02341; EC 2.7.7.7]
